One subsystem of AGORA 1.03 Parabacteroides distasonis ATCC 8503, a genome-scale metabolic model of Parabacteroides distasonis ATCC 8503: 12 reactions and 18 genes.

1. Adenosylhomocysteinase
   S-Adenosyl-L-homocysteine + Water ⇌ Adenosine + L-homocysteine  (cytosol)
   Genes: 435591.18.peg.2811

2. O-Acetyl-L-homoserine acetate-lyase
   O-Acetyl-L-homoserine + Reduced thioredoxin + thiosulfate(2-) ⇌ acetate + proton + L-homocysteine + Sulfite + Oxidized thioredoxin  (cytosol)
   Genes: 435591.18.peg.2588 or 435591.18.peg.3842

3. cysteine synthase (Thiosulfate)
   O-Acetyl-L-serine + Reduced thioredoxin + thiosulfate(2-) ⇌ acetate + L-cysteine + proton + Sulfite + Oxidized thioredoxin  (cytosol)
   Genes: 435591.18.peg.993

4. Methionine Synthase, EC 2.1.1.13
   5-Methyltetrahydrofolate + L-homocysteine → proton + L-methionine + 5,6,7,8-Tetrahydrofolate  (cytosol)
   Genes: 435591.18.peg.412

5. Methionine Adenosyltransferase, EC 2.5.1.6
   ATP + Water + L-methionine → S-Adenosyl-L-methionine + hydrogenphosphate + Diphosphate  (cytosol)
   Genes: 435591.18.peg.2442

6. O-acetylhomoserine (thiol)-lyase, EC 2.5.1.49
   O-Acetyl-L-homoserine + Hydrogen sulfide → acetate + proton + L-homocysteine  (cytosol)
   Genes: 435591.18.peg.2588 or 435591.18.peg.3842

7. cystathionine b-lyase, EC 4.4.1.8
   L-cystathionine + Water → L-homocysteine + Ammonium + pyruvate  (cytosol)
   Genes: 435591.13.peg.965

8. homoserine O-succinyltransferase, EC 2.3.1.46
   L-homoserine + Succinyl-CoA → Coenzyme A + O-Succinyl-L-homoserine  (cytosol)
   Genes: 435591.18.peg.1520

9. O-succinylhomoserine lyase (H2S), irreversible, EC 2.5.1.-, 2.5.1.48
   Hydrogen sulfide + O-Succinyl-L-homoserine → proton + L-homocysteine + Succinate  (cytosol)
   Genes: 435591.18.peg.3842 or 435591.18.peg.2588

10. Serine acetyltransferase (EC 2.3.1.30)
   Acetyl-CoA + L-serine → O-Acetyl-L-serine + Coenzyme A  (cytosol)
   Genes: 435591.18.peg.1073 or 435591.18.peg.1307 or 435591.18.peg.1439 or 435591.18.peg.1898 or 435591.18.peg.2223 or 435591.13.peg.29 or 435591.18.peg.3133 or 435591.13.peg.3377 or 435591.18.peg.3707

11. cysteine synthase, EC 2.5.1.47, 2.5.1.65
   O-Acetyl-L-serine + Hydrogen sulfide → acetate + L-cysteine + proton  (cytosol)
   Genes: 435591.18.peg.993

12. L-Serine Ammonia-Lyase Ec:4.3.1.17
   L-serine → Ammonium + pyruvate  (cytosol)
   Genes: 435591.18.peg.1367

Genes: 435591.18.peg.2811, 435591.18.peg.2588, 435591.18.peg.3842, 435591.18.peg.993, 435591.13.peg.965, 435591.18.peg.1520, 435591.18.peg.2442, 435591.18.peg.412, 435591.18.peg.1073, 435591.18.peg.1307, 435591.18.peg.1439, 435591.18.peg.1898, 435591.18.peg.2223, 435591.13.peg.29, 435591.18.peg.3133, 435591.13.peg.3377, 435591.18.peg.3707, 435591.18.peg.1367

Subsystem: Methionine and cysteine metabolism